Leptolyngbya_sp.O-77 (paromita98/RECONSTRUCTION-OF-GENOME-SCALE-METABOLIC-MODEL): adenosine ribonucleotides de novo biosynthesis
Organism: an organism or community that the file does not name
3 reactions and 2 genes.

1. IMP:L-aspartate ligase (GDP-forming) (rxn00838_c0), EC 6.3.4.4
   GTP + L-Aspartate + IMP => Phosphate + 2 H+ + GDP + Adenylosuccinate  (cytosol)
   Genes: NZ_AP017367_1_1017747_1019012
   KEGG R01135; MetaNetX MNXR95495

2. N6-(1,2-dicarboxyethyl)AMP AMP-lyase (fumarate-forming) (rxn00800_c0), EC 4.3.2.2
   Adenylosuccinate <=> AMP + Fumarate  (cytosol)
   Genes: NZ_AP017367_1_4477115_4478398
   KEGG R01083; MetaNetX MNXR95493

3. 1-(5'-Phosphoribosyl)-5-amino-4-(N-succinocarboxamide)-imidazole AMP-lyase (rxn03136_c0), EC 4.3.2.2
   SAICAR <=> H+ + Fumarate + AICAR  (cytosol)
   Genes: NZ_AP017367_1_4477115_4478398
   MetaNetX MNXR95494